Lysine metabolism in Cutibacterium acnes HL001PA1
Subsystem of AGORA2 Cutibacterium acnes HL001PA1, a genome-scale metabolic model of Cutibacterium acnes HL001PA1, version 2.01. It holds 14 reactions and 17 genes.

- N2-Acetyl-L-aminoadipyl-delta-phosphate + NADPH → N2-Acetyl-L-aminoadipate semialdehyde + NADP+ + phosphate in the cytosol. Lysine biosynthesis AAA pathway 2/AcetylCoA to Lysine, encoded by HMPREF9603_RS01545 or WP_002531683.1.
- H2O + Lysopine + NADP+ ⇌ H+ + L-lysine + NADPH + Pyruvate in the cytosol. N2-(D-1-carboxylethyl)-L-lysine:NADP+ oxidoreductase (L-lysine-forming), encoded by WP_002521142.1 or HMPREF9603_RS01540.
- L-Aspartate 4-semialdehyde + Pyruvate ⇌ 4-hydroxy-tetrahydrodipicolinate + H2O + H+ in the cytosol. 4-hydroxy-tetrahydrodipicolinate synthase, encoded by 765105.8.13.peg or 765105.8.1556.peg.
- 4-hydroxy-tetrahydrodipicolinate + H+ + NADH ⇌ H2O + NAD+ + 2,3,4,5-Tetrahydrodipicolinate in the cytosol. 4-hydroxy-tetrahydrodipicolinate reductase, encoded by 765105.8.604.peg.
- LL-2,6-Diaminoheptanedioate + 2-Oxoglutarate ⇌ L-glutamate + H2O + H+ + 2,3,4,5-Tetrahydrodipicolinate in the cytosol. L,L-diaminopimelate aminotransferase (EC 2.6.1.83), encoded by 765105.8.1882.peg.
- 2-Oxoglutarate + N-Succinyl-LL-2,6-diaminoheptanedioate ⇌ L-glutamate + N-Succinyl-2-L-amino-6-oxoheptanedioate in the cytosol. succinyldiaminopimelate transaminase (EC 2.6.1.17), encoded by 765105.8.1570_9.peg.
- NAD+ + 2,3,4,5-Tetrahydrodipicolinate ⇌ 2,3-Dihydrodipicolinate + H+ + NADH in the cytosol. 2,3,4,5-Tetrahydrodipicolinate:NAD+ oxidoreductase, encoded by WP_002547378.1.
- 2,3-Dihydrodipicolinate + H+ + NADPH → NADP+ + 2,3,4,5-Tetrahydrodipicolinate in the cytosol. dihydrodipicolinate reductase (NADPH) (EC 1.3.1.26), encoded by WP_002547378.1.
- H2O + Succinyl-CoA + 2,3,4,5-Tetrahydrodipicolinate → CoA + N-Succinyl-2-L-amino-6-oxoheptanedioate in the cytosol. tetrahydrodipicolinate succinylase (EC 2.3.1.117), encoded by 765105.8.1568.peg.
- H2O + N6-Acetyl-LL-2,6-diaminoheptanedioate ⇌ LL-2,6-Diaminoheptanedioate + Acetate in the cytosol. N-acetyl-L,L-diaminopimelate deacetylase (EC 3.5.1.47), encoded by 765105.8.1182_17.peg.
- LL-2,6-Diaminoheptanedioate ⇌ meso-2,6-Diaminoheptanedioate in the cytosol. diaminopimelate epimerase (EC 5.1.1.7), encoded by WP_002513698.1 or HMPREF9603_RS05395.
- meso-2,6-Diaminoheptanedioate + H+ → CO2 + L-lysine in the cytosol. diaminopimelate decarboxylase (EC 4.1.1.20), encoded by 765105.8.1602_21.peg.
- H2O + N-Succinyl-LL-2,6-diaminoheptanedioate → LL-2,6-Diaminoheptanedioate + Succinate in the cytosol. succinyl-diaminopimelate desuccinylase (EC 3.5.1.18), encoded by 765105.8.1562.peg.
- 2-oxoadipate(2-) + NAD+ + Ammonium ⇌ 2-aminomuconate(2-) + H2O + H+ + NADH in the cytosol. rxn01421, encoded by WP_002521942.1.